Path2Models BMID000000140311: Glucosinolate biosynthesis
Organism: Methanothermus fervidus (strain ATCC 43054 / DSM 2088 / JCM 10308 / V24 S)
3 reactions and 2 genes.
The model assigns no subsystems; reactions are grouped by the KEGG pathway of their KEGG reaction, so a group may be only a fragment of its pathway. Arrows are two-way because the pipeline did not curate directions.

reaction | equation | compartment | EC | gene rule | PMID
L-Valine:2-oxoglutarate aminotransferase | 3-methyl-2-oxobutanoate + L-glutamate <-> L-valine zwitterion + 2-oxoglutarate | intracellular | 2.6.1.42, 2.6.1.6 | ilvE [Mfer_0635] or MetaCyc_GC24_658_MONOMER | -
L-Isoleucine:2-oxoglutarate aminotransferase | 2-oxoglutarate + L-isoleucine zwitterion <-> (S)-3-methyl-2-oxovalerate + L-glutamate | intracellular | 2.6.1.42, 2.6.1.67 | ilvE [Mfer_0635] or MetaCyc_GC24_658_MONOMER | -
L-Leucine:2-oxoglutarate aminotransferase | 4-methyl-2-oxopentanoate + L-glutamate <-> L-leucine zwitterion + 2-oxoglutarate | intracellular | 2.6.1.42, 2.6.1.6, 2.6.1.67 | ilvE [Mfer_0635] or MetaCyc_GC24_658_MONOMER | -